THF biosynthesis in an organism or community that the file does not name
Subsystem of Model Exported from COBRA Toolbox (emilpaulitz/PCM), a genome-scale metabolic model of an organism or community that the file does not name. It holds 10 reactions and 5 genes.

- Adenosine 5-triphosphate + Glutamate + 2 H+, proton + 5,6,7,8-Tetrahydrofolate + 0.447731 prot_standard → Adenosine 5-diphosphate + Orthophosphate + THF-L-glutamate; Tetrahydropteroyldiglutamate; in the chloroplast. Folylpolyglutamate synthase, second glutamate (EC 6.3.2.17), no gene assigned. KEGG R00942; MetaNetX MNXR143412.
- Adenosine 5-diphosphate + Orthophosphate + THF-L-glutamate; Tetrahydropteroyldiglutamate; + 0.447731 prot_standard → Adenosine 5-triphosphate + Glutamate + 2 H+, proton + 5,6,7,8-Tetrahydrofolate in the chloroplast. Folylpolyglutamate synthase, second glutamate (reversible) (EC 6.3.2.17), no gene assigned. KEGG R00942; MetaNetX MNXR143412.
- Adenosine 5-triphosphate + Glutamate + THF-L-glutamate; Tetrahydropteroyldiglutamate; + 0.447731 prot_standard → Adenosine 5-diphosphate + Orthophosphate + Tetrahydropteroyltri-L-glutamate in the chloroplast. Folylpolyglutamate synthase, third glutamate (EC 6.3.2.17), no gene assigned. KEGG R04241.
- Adenosine 5-diphosphate + Orthophosphate + Tetrahydropteroyltri-L-glutamate + 0.447731 prot_standard → Adenosine 5-triphosphate + Glutamate + THF-L-glutamate; Tetrahydropteroyldiglutamate; in the chloroplast. Folylpolyglutamate synthase, third glutamate (reversible) (EC 6.3.2.17), no gene assigned. KEGG R04241.
- Glutamine + H+, proton + Chorismate + 10.8698 prot_G00590 → Glutamate + 4-Amino-4-deoxychorismate in the chloroplast. chorismate:L-glutamine aminotransferase; 2.6.1.85, encoded by ATShahdara_2G27450. Rhea 11672, 11673; KEGG R01716; MetaNetX MNXR95440.
- 4-Amino-4-deoxychorismate + 1.62082 prot_A0A1I9LMN9 + 1.44073 prot_G00498 + 0.624061 prot_G01526 → Pyruvate + H+, proton + 4-Aminobenzoate; p-ABA in the chloroplast. 4-amino-4-deoxychorismate pyruvate-lyase; 4.1.3.38, encoded by ATShahdara_2G28170 and ATShahdara_5G56540 and At3g55870. Rhea 16201, 16202; KEGG R05553; MetaNetX MNXR95436.
- 4-Aminobenzoate; p-ABA [chloroplast] → 4-Aminobenzoate; p-ABA [cytosol] + THF biosynthesis ex-/import constraint [chloroplast]. p-ABA transporter, precursor for THF production, no gene assigned. 10.1111/j.1399-3054.2006.00587.x
- 5,6,7,8-Tetrahydrofolate [cytosol] + THF biosynthesis ex-/import constraint [chloroplast] → 5,6,7,8-Tetrahydrofolate [chloroplast]. Tr_THF, no gene assigned. 10.1111/j.1399-3054.2006.00587.x
- 5,6,7,8-Tetrahydrofolate [chloroplast] → 5,6,7,8-Tetrahydrofolate [cytosol] + THF biosynthesis ex-/import constraint [chloroplast]. Tr_THF (reversible), no gene assigned. 10.1111/j.1399-3054.2006.00587.x
- 4-Amino-4-deoxychorismate + 1.44073 prot_G00498 + 0.624061 prot_G01526 + 1.63162 prot_P32068 → Pyruvate + H+, proton + 4-Aminobenzoate; p-ABA in the chloroplast. 4-amino-4-deoxychorismate pyruvate-lyase; 4.1.3.38, encoded by ATShahdara_2G28170 and ATShahdara_5G56540 and At5g05730. Rhea 16201, 16202; KEGG R05553; MetaNetX MNXR95436.